One subsystem of Gut microbiome atlas model msp_0379, a genome-scale metabolic model of Merdimonas faecis (metagenomic species pangenome msp_0379): 4 reactions.
The model file names no subsystems; reactions are grouped by the subsystem or pathway that their identifiers have in BiGG, VMH, KEGG or MetaCyc, so a group may be only a fragment of its pathway.

1. 1,3,4,6-Tetrachloro-1,4-cyclohexadiene chlorohydrolase, EC 3.8.1.5
   H2O + 1,3,4,6-Tetrachloro-1,4-cyclohexadiene ⇌ H+ + Cl- + 2,4,5-Trichloro-2,5-cyclohexadiene-1-ol  (cytosol)

2. rxn03671, EC 3.8.1.5
   H2O + 2,4,5-Trichloro-2,5-cyclohexadiene-1-ol ⇌ H+ + Cl- + 2,5-Dichloro-2,5-cyclohexadiene-1,4-diol  (cytosol)

3. beta-hexachlorocyclohexane halidohydrolase, EC 3.8.1.5
   H2O + beta-BHC ⇌ H+ + Cl- + beta-2,3,4,5,6-Pentachlorocyclohexanol  (cytosol)

4. beta-2,3,4,5,6-Pentachlorocyclohexanol halidohydrolase, EC 3.8.1.5
   H2O + beta-2,3,4,5,6-Pentachlorocyclohexanol ⇌ H+ + Cl- + beta-2,3,5,6-Tetrachloro-1,4-cyclohexanediol  (cytosol)

Subsystem: Chlorocyclohexane and chlorobenzene degradation